Glutathione metabolism in Staphylococcus aureus subsp aureus CIG1165
Subsystem of AGORA2 Staphylococcus aureus subsp aureus CIG1165, a genome-scale metabolic model of Staphylococcus aureus subsp aureus CIG1165, version 2.01. It holds 6 reactions and 4 genes.

- L-3-Cyanoalanine + L-glutamate + proton <=> gamma-Glutamyl-beta-cyanoalanine + Water in the cytosol. (5-Glutamyl)-peptide:amino-acid 5-glutamyltransferase (EC 2.3.2.2), encoded by DH41_RS08095. MetaNetX MNXR74185.
- L-3-Cyanoalanine + L-glutamate + 2 proton => gamma-Glutamyl-3-aminopropiononitrile + Carbon dioxide + Water in the cytosol. (5-Glutamyl)-peptide:amino-acid 5-glutamyltransferase (EC 2.3.2.2), encoded by DH41_RS08095. MetaNetX MNXR79647.
- L-cysteinylglycine + Water => L-cysteine + Glycine in the cytosol. Alanyl Aminopeptidase (Cys-Gly) (EC 3.4.11.1, 3.4.11.2, 3.4.11.23, 3.4.13.-, 3.4.13.18), encoded by DH41_RS16670 or DH41_RS11330 or DH41_RS14540. Rhea 28786; KEGG R00899; MetaNetX MNXR95828.
- ATP + L-cysteine + L-glutamate => ADP + gamma-L-Glutamyl-L-cysteine + proton + hydrogenphosphate in the cytosol. Gamma-Glutamylcysteine Synthetase (EC 6.3.2.2), no gene assigned. Rhea 13288; KEGG R00894; MetaNetX MNXR100074.
- ATP + gamma-L-Glutamyl-L-cysteine + Glycine => ADP + Reduced glutathione + proton + hydrogenphosphate in the cytosol. Glutathione Synthetase (EC 6.3.2.3), no gene assigned. Rhea 13560; KEGG R00497; MetaNetX MNXR100450.
- L-cysteinylglycine + L-glutamate => Reduced glutathione + Water in the cytosol. Gamma-glutamyltransferase (EC 2.3.2.2), encoded by DH41_RS08095. MetaNetX MNXR31648.

Genes: DH41_RS08095, DH41_RS16670, DH41_RS11330, DH41_RS14540